A KEGG organism pathway
Organism: Lysinibacillus capsici (Prokaryotes > Bacteria > Bacilli > Lysinibacillus)
The steps and any description are KEGG's general ones. This genome's genes are matched to them by orthology.

Reactions
* Catechol => 2-Hydroxymuconate semialdehyde. Catechol + Oxygen <=> 2-Hydroxymuconate semialdehyde (R00816, EC 1.13.11.2). Catalysed by catechol 2,3-dioxygenase: ICJ70_04565.
* 2-Hydroxymuconate <=> gamma-Oxalocrotonate (R03966, EC 5.3.2.6). Catalysed by 4-oxalocrotonate tautomerase: ICJ70_21865.
* 4-Methylcatechol => 2-Hydroxy-5-methyl-cis,cis-muconic semialdehyde. 4-Methylcatechol + Oxygen <=> 2-Hydroxy-5-methyl-cis,cis-muconic semialdehyde (R05295, EC 1.13.11.2). Catalysed by catechol 2,3-dioxygenase: ICJ70_04565.
* 2-Hydroxy-5-methyl-cis,cis-muconate <=> 2-Oxo-5-methyl-cis-muconate (R05389, EC 5.3.2.6). Catalysed by 4-oxalocrotonate tautomerase: ICJ70_21865.
* 2-Carboxy-2,5-dihydro-5-oxofuran-2-acetate => 2-Oxo-2,3-dihydrofuran-5-acetate. 2-Carboxy-2,5-dihydro-5-oxofuran-2-acetate <=> 2-Oxo-2,3-dihydrofuran-5-acetate + CO2 (R03470, EC 4.1.1.44). Catalysed by 4-carboxymuconolactone decarboxylase: ICJ70_10115.
* 2,3-Dihydroxytoluene => 2-Hydroxy-6-keto-2,4-heptadienoate. 2,3-Dihydroxytoluene + Oxygen <=> 2-Hydroxy-6-keto-2,4-heptadienoate (R04089, EC 1.13.11.2). Catalysed by catechol 2,3-dioxygenase: ICJ70_04565.
* 4-Hydroxyphenylacetate => 3,4-Dihydroxyphenylacetate. 4-Hydroxyphenylacetate + Oxygen + NADH + H+ <=> 3,4-Dihydroxyphenylacetate + NAD+ + H2O (R02698, EC 1.14.14.9). Catalysed by 4-hydroxyphenylacetate 3-monooxygenase: hpaB (ICJ70_08325).
* 3-Vinylcatechol => 2-Hydroxy-6-oxoocta-2,4,7-trienoate. 3-Vinylcatechol + Oxygen <=> 2-Hydroxy-6-oxoocta-2,4,7-trienoate (R05404, EC 1.13.11.2). Catalysed by catechol 2,3-dioxygenase: ICJ70_04565.
* 1-Hydroxymethylnaphthalene => 1-Naphthaldehyde. 1-Hydroxymethylnaphthalene + NAD+ <=> 1-Naphthaldehyde + NADH + H+ (R06917, EC 1.1.1.1). Catalysed by S-(hydroxymethyl)glutathione dehydrogenase / alcohol dehydrogenase: ICJ70_14155; alcohol dehydrogenase: ICJ70_06885.
* (2-Naphthyl)methanol => 2-Naphthaldehyde. (2-Naphthyl)methanol + NAD+ <=> 2-Naphthaldehyde + NADH + H+ (R06927, EC 1.1.1.1). Catalysed by S-(hydroxymethyl)glutathione dehydrogenase / alcohol dehydrogenase: ICJ70_14155; alcohol dehydrogenase: ICJ70_06885.

Name of this pathway: Degradation of aromatic compounds - Lysinibacillus capsici
KEGG pathway lcap01220
Class: Pathway map

Microorganisms are known to be capable of degrading diverse chemical substances including man-made chemicals in the environment that are mostly aromatic compounds. This diagram illustrates combination patterns of reaction modules for biodegradation of aromatic compounds, consisting of three main types of ring dihydroxylation modules, followed by meta- or ortho-cleavage modules, together with an optional preprocessing module for converting methyl group to carboxyl group on the aromatic ring.
